Synechocystis sp. PCC 6803 (cnapy-org/metabolic-pathway-maps): Carotenoid Biosynthesis
Organism: Synechocystis sp. PCC 6803
13 reactions and 5 genes.

1. Geranylgeranyl-diphosphate geranylgeranyl-diphosphate geranylgeranyltransferase (PHYTES), EC 2.5.1.32, 2.5.1.99
   2 Geranylgeranyl diphosphate -> Diphosphate + Prephytoene diphosphate  (cytosol)
   Genes: pys

2. Prephytoene diphosphate geranylgeranyl-diphosphategeranylgeranyltransferase (PHYTES2)
   Prephytoene diphosphate -> Phytoene + Diphosphate  (cytosol)
   Genes: pys

3. Phytoene dehydrogenase (PHYTEDH1)
   NAD+ + Phytoene -> H+ + NADH + Phytofluene  (cytosol)
   Genes: pds

4. Phytofluene dehydrogenase (PHYTFDH1)
   NAD+ + Phytofluene -> H+ + NADH + Zeta-Carotene  (cytosol)
   Genes: pds

5. Zeta-carotene desaturase (ZCAROTDH1)
   H+ + NADPH + O2 + Zeta-Carotene -> 2 H2O + NADP+ + Neurosporene  (cytosol)
   Genes: crtQ

6. Zeta-carotene desaturase(2) (ZCAROTDH2)
   H+ + NADPH + Neurosporene + O2 -> 2 H2O + Lycopene + NADP+  (cytosol)
   Genes: crtQ

7. Lycopene cyclase (LYCOPC), EC 5.5.1.19
   Lycopene -> Gamma-Carotene  (cytosol)

8. Gamma carotene bcyclase (GCATENEC), EC 5.5.1.19
   Gamma-Carotene -> Beta-Carotene  (cytosol)

9. Beta-carotene hydroxylase (BCAROHX)
   Beta-Carotene + H+ + NADPH + O2 -> Beta-Cryptoxanthin + H2O + NADP+  (cytosol)
   Genes: bhy

10. Beta-carotene hydroxylase (BCAROHX2)
   Beta-Cryptoxanthin + H+ + NADPH + O2 -> H2O + NADP+ + Zeaxanthin  (cytosol)
   Genes: bhy

11. Beta-carotene ketolase (BCAROKE), EC 1.13.99, 1.14.99
   Beta-Carotene + O2 -> Echinenone + H2O  (cytosol)
   Genes: crtO

12. Phytofluene dehydrogenase(2) (PHYTFDH2)
   NADP+ + Phytofluene -> H+ + NADPH + Zeta-Carotene  (cytosol)
   Genes: pds

13. Phytoene dehydrogenase(2) (PHYTEDH2)
   NADP+ + Phytoene -> H+ + NADPH + Phytofluene  (cytosol)
   Genes: pds